Pathway: Tyrosine metabolism - Cobetia sp. 4B
KEGG pathway cobb00350
Organism: Cobetia sp. 4B (Prokaryotes > Bacteria > other Gammaproteobacteria > Cobetia)
Genes are placed on KEGG's reference pathway by orthology. The organism may not use every step.
Class: Metabolism > Amino acid metabolism

Tyrosine degradation, tyrosine => homogentisate (module M00044, partly present):
1. L-Tyrosine <=> 3-(4-Hydroxyphenyl)pyruvate. L-Tyrosine + 2-Oxoglutarate <=> 3-(4-Hydroxyphenyl)pyruvate + L-Glutamate (R00734, EC 2.6.1.1, 2.6.1.9). Catalysed by aspartate aminotransferase: H2O77_12600; histidinol-phosphate aminotransferase: H2O77_00365, H2O77_00915, H2O77_07340.
2. 3-(4-Hydroxyphenyl)pyruvate => Homogentisate. 3-(4-Hydroxyphenyl)pyruvate + Oxygen <=> Homogentisate + CO2 (R02521, EC 1.13.11.27). Catalysed by 4-hydroxyphenylpyruvate dioxygenase: hppD (H2O77_12535).
3. Homogentisate => 4-Maleylacetoacetate. Homogentisate + Oxygen <=> 4-Maleylacetoacetate (R02519, EC 1.13.11.5). Catalysed by homogentisate 1,2-dioxygenase: H2O77_10075.
4. 4-Maleylacetoacetate <=> 4-Fumarylacetoacetate (R03181, EC 5.2.1.2). Catalysed by maleylacetoacetate isomerase: maiA (H2O77_10065).
5. 4-Fumarylacetoacetate => Acetoacetate + Fumarate. Acetoacetate + Fumarate <=> 4-Fumarylacetoacetate + H2O (R01364, EC 3.7.1.2). Catalysed by fumarylacetoacetate (FAA) hydrolase: H2O77_10070.

Further reactions:
- 5-Carboxymethyl-2-hydroxymuconate <=> 5-Carboxy-2-oxohept-3-enedioate (R04379, EC 5.3.3.10). Catalysed by 5-carboxymethyl-2-hydroxymuconate isomerase: H2O77_05515.
- 4-Hydroxyphenylacetaldehyde => 4-Hydroxyphenylethanol. 4-Hydroxyphenylethanol + NAD+ <=> 4-Hydroxyphenylacetaldehyde + NADH + H+ (R04304, EC 1.1.1.90). Catalysed by aryl-alcohol dehydrogenase: H2O77_11650.
- 2,4-Dihydroxyhept-2-enedioate => Succinate semialdehyde. Succinate semialdehyde + Pyruvate <=> 2,4-Dihydroxyhept-2-enedioate (R01647, EC 4.1.2.52). Catalysed by 4-hydroxy-2-oxoheptanedioate aldolase: H2O77_06790, H2O77_06935.
- Succinate semialdehyde => Succinate. Succinate semialdehyde + NAD+ + H2O <=> Succinate + NADH + H+ (R00713, EC 1.2.1.16). Catalysed by succinate-semialdehyde dehydrogenase / glutarate-semialdehyde dehydrogenase: H2O77_04000, H2O77_09625, H2O77_10170, H2O77_10820.
- Succinate semialdehyde => Succinate. Succinate semialdehyde + NADP+ + H2O <=> Succinate + NADPH + H+ (R00714, EC 1.2.1.16, 1.2.1.79). Catalysed by succinate-semialdehyde dehydrogenase / glutarate-semialdehyde dehydrogenase: H2O77_04000, H2O77_09625, H2O77_10170, H2O77_10820.
- 3,4-Dihydroxyphenylethyleneglycol <=> 3,4-Dihydroxymandelaldehyde. 3,4-Dihydroxyphenylethyleneglycol + NAD+ <=> 3,4-Dihydroxymandelaldehyde + NADH + H+ (R04880, EC 1.1.1.1). Catalysed by S-(hydroxymethyl)glutathione dehydrogenase / alcohol dehydrogenase: H2O77_02085; alcohol dehydrogenase, propanol-preferring: adhP (H2O77_02415).
